# Carbon metabolism - Pseudovibrio brasiliensis
KEGG pathway pbri01200
Organism: Pseudovibrio brasiliensis (Prokaryotes > Bacteria > Alphaproteobacteria > Pseudovibrio)
Derived from the reference map by orthology, which does not show that the pathway is active here.
Only part of this genome's gene assignments is listed here.
Class: Pathway map

Glycine cleavage system (module M00621, partly present):
(1) Glycine + Lipoylprotein => [Protein]-S8-aminomethyldihydrolipoyllysine + CO2. Reaction R03425.
(2) [Protein]-S8-aminomethyldihydrolipoyllysine + Tetrahydrofolate <=> Dihydrolipoylprotein + 5,10-Methylenetetrahydrofolate + Ammonia (R04125, EC 2.1.2.10). Catalysed by glycine cleavage system T protein (aminomethyltransferase): gcvT (KGB56_05630).
(3) Dihydrolipoylprotein => Lipoylprotein. Dihydrolipoylprotein + NAD+ <=> Lipoylprotein + NADH + H+ (R03815, EC 1.8.1.4). Catalysed by dihydrolipoyl dehydrogenase: lpdA (KGB56_11400).
(4) From the substrate of step 2: Glycine + Tetrahydrofolate => Ammonia + 5,10-Methylenetetrahydrofolate. Glycine + Tetrahydrofolate + NAD+ <=> 5,10-Methylenetetrahydrofolate + Ammonia + CO2 + NADH + H+ (R01221, EC 1.4.1.27). Catalysed by dihydrolipoyl dehydrogenase: lpdA; glycine cleavage system T protein (aminomethyltransferase): gcvT.

Further reactions:
  (R)-Methylmalonyl-CoA <=> Succinyl-CoA (R00833, EC 5.4.99.2). Catalysed by methylmalonyl-CoA mutase: scpA (KGB56_07370).
  Fumarate <=> (S)-Malate. (S)-Malate <=> Fumarate + H2O (R01082, EC 4.2.1.2). Catalysed by fumarate hydratase, class II: fumC (KGB56_16895).
  Succinate <=> Succinyl-CoA. ATP + Succinate + CoA <=> ADP + Orthophosphate + Succinyl-CoA (R00405, EC 6.2.1.5). Catalysed by succinyl-CoA synthetase alpha subunit: sucD (KGB56_00995); succinyl-CoA synthetase beta subunit: sucC (KGB56_00990).
  3-Phospho-D-glyceroyl phosphate <=> D-Glyceraldehyde 3-phosphate. D-Glyceraldehyde 3-phosphate + Orthophosphate + NAD+ <=> 3-Phospho-D-glyceroyl phosphate + NADH + H+ (R01061, EC 1.2.1.12). Catalysed by glyceraldehyde 3-phosphate dehydrogenase (phosphorylating): gap (KGB56_18085).
  Pyruvate => Oxaloacetate. ATP + Pyruvate + HCO3- <=> ADP + Orthophosphate + Oxaloacetate (R00344, EC 6.4.1.1). Catalysed by pyruvate carboxylase: pyc (KGB56_18885).
  3-Phospho-D-glycerate <=> 2-Phospho-D-glycerate. 2-Phospho-D-glycerate <=> 3-Phospho-D-glycerate (R01518, EC 5.4.2.11). Catalysed by 2,3-bisphosphoglycerate-dependent phosphoglycerate mutase: KGB56_00550.
  Phosphoenolpyruvate => Pyruvate. ATP + Pyruvate <=> ADP + Phosphoenolpyruvate (R00200, EC 2.7.1.40). Catalysed by pyruvate kinase: pyk (KGB56_18410).
  Pyruvate => Acetyl-CoA. Pyruvate + CoA + NAD+ <=> Acetyl-CoA + CO2 + NADH + H+ (R00209, EC 1.2.1.104). Catalysed by dihydrolipoyl dehydrogenase: lpdA.
  2-Oxoglutarate => Succinyl-CoA. 2-Oxoglutarate + CoA + NAD+ <=> Succinyl-CoA + CO2 + NADH + H+ (R08549, EC 1.2.1.105). Catalysed by dihydrolipoyl dehydrogenase: lpdA.
